One subsystem of blankName (saracardoso/Metabolic_Models), a genome-scale metabolic model of Homo sapiens: 30 reactions and 6 genes.

- acetyl-[ACP] + H+ + malonyl-[ACP] → [ACP] + acetoacetyl-[ACP] + CO2 in the cytosol. MAR02152 (EC 2.3.1.85, 2.3.1.179), encoded by OXSM or FASN. PMID 11750882, 4452359, 6137188, 7567999, 7834997, 8962082.
- acetoacetyl-[ACP] + H+ + NADPH → (R)-3-hydroxybutanoyl-[ACP] + NADP+ in the cytosol. MAR02153 (EC 2.3.1.85, 2.3.1.86, 1.1.1.100), encoded by FASN. PMID 11750882, 4452359, 6137188, 7567999, 7834997, 8962082.
- (R)-3-hydroxybutanoyl-[ACP] → but-2-enoyl-[ACP] + H2O in the cytosol. MAR02154 (EC 2.3.1.85, 4.2.1.59), encoded by FASN. PMID 6137188, 8962082.
- but-2-enoyl-[ACP] + H+ + NADPH → butyryl-[ACP] + NADP+ in the cytosol. MAR02155 (EC 2.1.3.85, 1.3.1.39), encoded by PECR or MECR or FASN.
- butyryl-[ACP] + H+ + malonyl-[ACP] → [ACP] + 3-oxohexanoyl-[ACP] + CO2 in the cytosol. MAR02156 (EC 2.3.1.85, 2.3.1.41, 2.3.1.179), encoded by OXSM or FASN. PMID 11750882, 4452359, 6137188, 7567999, 7834997, 8962082.
- 3-oxohexanoyl-[ACP] + H+ + NADPH → D-3-hydroxyhexanoyl-[ACP] + NADP+ in the cytosol. MAR02157 (EC 2.3.1.85, 2.3.1.86, 1.1.1.100), encoded by FASN. PMID 11750882, 4452359, 6137188, 7567999, 7834997, 8962082.
- D-3-hydroxyhexanoyl-[ACP] → (2E)-hexenoyl-[ACP] + H2O in the cytosol. MAR02158 (EC 2.3.1.85, 4.2.1.59), encoded by FASN. PMID 7567999.
- (2E)-hexenoyl-[ACP] + H+ + NADPH → hexanoyl-[ACP] + NADP+ in the cytosol. MAR02159 (EC 2.3.1.85, 1.3.1.39), encoded by FASN. PMID 7567999.
- H+ + hexanoyl-[ACP] + malonyl-[ACP] → [ACP] + 3-oxooctanoyl-[ACP] + CO2 in the cytosol. MAR02160 (EC 2.3.1.85, 2.3.1.41, 2.3.1.179), encoded by OXSM or FASN. PMID 11750882, 4452359, 6137188, 7567999, 7834997, 8962082.
- 3-oxooctanoyl-[ACP] + H+ + NADPH → (R)-3-hydroxyoctanoyl-[ACP] + NADP+ in the cytosol. MAR02161 (EC 2.3.1.85, 2.3.1.86, 1.1.1.100), encoded by FASN. PMID 11750882, 4452359, 6137188, 7567999, 7834997, 8962082.
- (R)-3-hydroxyoctanoyl-[ACP] → (2E)-octenoyl-[ACP] + H2O in the cytosol. MAR02162 (EC 2.3.1.85, 4.2.1.59), encoded by FASN. PMID 7567999.
- (2E)-octenoyl-[ACP] + H+ + NADPH → NADP+ + octanoyl-[ACP] in the cytosol. MAR02163 (EC 2.3.1.85, 1.3.1.39), encoded by FASN. PMID 7567999.
- H+ + malonyl-[ACP] + octanoyl-[ACP] → [ACP] + 3-oxodecanoyl-[ACP] + CO2 in the cytosol. MAR02164 (EC 2.3.1.85, 2.3.1.41, 2.3.1.179), encoded by OXSM or FASN. PMID 11750882, 4452359, 6137188, 7567999, 7834997, 8962082.
- 3-oxodecanoyl-[ACP] + H+ + NADPH → (R)-3-hydroxydecanoyl-[ACP] + NADP+ in the cytosol. MAR02165 (EC 2.3.1.85, 2.3.1.86, 1.1.1.100), encoded by FASN. PMID 11750882, 4452359, 6137188, 7567999, 7834997, 8962082.
- (R)-3-hydroxydecanoyl-[ACP] → (2E)-decenoyl-[ACP] + H2O in the cytosol. MAR02166 (EC 2.3.1.85, 4.2.1.59), encoded by FASN. PMID 7567999.
- (2E)-decenoyl-[ACP] + H+ + NADPH → decanoyl-[ACP] + NADP+ in the cytosol. MAR02167 (EC 2.3.1.85, 1.3.1.39), encoded by FASN. PMID 7567999.
- decanoyl-[ACP] + H+ + malonyl-[ACP] → [ACP] + 3-oxododecanoyl-[ACP] + CO2 in the cytosol. MAR02168 (EC 2.3.1.85, 2.3.1.41, 2.3.1.179), encoded by OXSM or FASN. PMID 11750882, 4452359, 6137188, 7567999, 7834997, 8962082.
- 3-oxododecanoyl-[ACP] + H+ + NADPH → D-3-hydroxydodecanoyl-[ACP] + NADP+ in the cytosol. MAR02169 (EC 2.3.1.85, 2.3.1.86, 1.1.1.100), encoded by FASN. PMID 11750882, 4452359, 6137188, 7567999, 7834997, 8962082.
- D-3-hydroxydodecanoyl-[ACP] → (2E)-dodecenoyl-[ACP] + H2O in the cytosol. MAR02170 (EC 2.3.1.85, 4.2.1.59), encoded by FASN. PMID 7567999.
- (2E)-dodecenoyl-[ACP] + H+ + NADPH → dodecanoyl-[ACP] + NADP+ in the cytosol. MAR02171 (EC 2.3.1.85, 1.3.1.39), encoded by FASN. PMID 7567999.
- dodecanoyl-[ACP] + H+ + malonyl-[ACP] → [ACP] + 3-oxotetradecanoyl-[ACP] + CO2 in the cytosol. MAR02173 (EC 2.3.1.85, 2.3.1.41, 2.3.1.179), encoded by OXSM or FASN. PMID 11750882, 4452359, 6137188, 7567999, 7834997, 8962082.
- 3-oxotetradecanoyl-[ACP] + H+ + NADPH → HMA + NADP+ in the cytosol. MAR02174 (EC 2.3.1.85, 2.3.1.86, 1.1.1.100), encoded by FASN. PMID 11750882, 4452359, 6137188, 7567999, 7834997, 8962082.
- HMA → (2E)-tetradecenoyl-[ACP] + H2O in the cytosol. MAR02175 (EC 2.3.1.85, 4.2.1.59), encoded by FASN. PMID 7567999.
- (2E)-tetradecenoyl-[ACP] + H+ + NADPH → NADP+ + tetradecanoyl-[ACP] in the cytosol. MAR02176 (EC 2.3.1.85, 1.3.1.39), encoded by FASN. PMID 7567999.
- H+ + malonyl-[ACP] + tetradecanoyl-[ACP] → [ACP] + 3-oxohexadecanoyl-[ACP] + CO2 in the cytosol. MAR02178 (EC 2.3.1.85, 2.3.1.41, 2.3.1.179), encoded by OXSM or FASN. PMID 11750882, 4452359, 6137188, 7567999, 7834997, 8962082.
- 3-oxohexadecanoyl-[ACP] + H+ + NADPH → (R)-3-hydroxypalmitoyl-[ACP] + NADP+ in the cytosol. MAR02179 (EC 2.3.1.85, 2.3.1.86, 1.1.1.100), encoded by FASN. PMID 11750882, 4452359, 6137188, 7567999, 7834997, 8962082.
- (R)-3-hydroxypalmitoyl-[ACP] → (2E)-hexadecenoyl-[ACP] + H2O in the cytosol. MAR02180 (EC 2.3.1.85, 4.2.1.59), encoded by FASN. PMID 7567999.
- (2E)-hexadecenoyl-[ACP] + H+ + NADPH → hexadecanoyl-[ACP] + NADP+ in the cytosol. MAR02181 (EC 2.3.1.85, 1.3.1.39), encoded by FASN. PMID 7567999.
- acetyl-CoA + ATP + HCO3- → ADP + H+ + malonyl-CoA + Pi in the cytosol. MAR04156 (EC 6.4.1.2), encoded by ACACB or ACACA. PMID 7732023, 16854592, 18455495, 10677481, 16721829, 17126822, 235695, 24055, 6116153, 6116159, 6116163, 6138355, 7732023, 9099716.
- acetyl-CoA + ATP + HCO3- → ADP + H+ + malonyl-CoA + Pi in the mitochondria. MAR04295 (EC 6.4.1.2), encoded by ACACB. PMID 10677481, 16721829, 17126822, 235695, 24055, 6116153, 6116159, 6116163, 6138355, 7732023, 9099716.

Genes: OXSM, FASN, PECR, MECR, ACACB, ACACA

Subsystem: Fatty acid biosynthesis (even-chain)